Valine, leucine and isoleucine biosynthesis in Gardnerella vaginalis
Subsystem of 2702.169 (emmamglass/bacterialvaginosis_interactions), a genome-scale metabolic model of Gardnerella vaginalis. It holds 3 reactions and 3 genes.
The model file names no subsystems; reactions are grouped by the subsystem or pathway that their identifiers have in BiGG, VMH, KEGG or MetaCyc, so a group may be only a fragment of its pathway.
Identifiers like gvg:HMPREF0421_20798 are KEGG genes, often of other species, which seem to stand in for this genome's matching genes.

- L-Valine + Pyruvate ⇌ 3-Methyl-2-oxobutanoate + L-Alanine in the cytosol. Valine--Pyruvate Aminotransferase (EC 2.6.1.66), encoded by gvg:HMPREF0421_20798 or gvh:HMPREF9231_0108.
- Pyruvate + H+ + 2-Oxobutyrate ⇌ CO2 + 2-Aceto-2-hydroxybutanoate in the cytosol. Acetolactate Synthase (EC 2.2.1.6), encoded by gvh:HMPREF9231_0674.
- 2 Pyruvate + H+ → CO2 + (2S)-2-hydroxy-2-methyl-3-oxobutanoate in the cytosol. (S)-2-acetolactate pyruvate-lyase (carboxylating) (EC 2.2.1.6, 4.1.3.18), encoded by gvh:HMPREF9231_0674.